AGORA 1.03 Staphylococcus capitis CR0101: Glyoxylate and dicarboxylate metabolism
Organism: Staphylococcus capitis CR0101
6 reactions and 11 genes.

1. Formate Dehydrogenase (FDH), EC 1.2.1.2
   Formate + NAD+ → CO2 + NADH  (cytosol)
   Genes: g.209242.CDS.2347 or g.209242.CDS.1315 or g.209242.CDS.2205

2. glu-L[c]:ferredoxin oxidoreductase (transaminating) (GLFRDO)
   Oxidized ferredoxin + 2 L-glutamate(1-) ⇌ 2-Oxoglutarate + Reduced ferredoxin + L-glutamine  (cytosol)
   Genes: g.209242.CDS.2133

3. Glyoxylate Oxidase (GLXO1)
   glyoxylate + H2O + NAD+ → 2 H+ + NADH + oxalate(2-)  (cytosol)
   Genes: g.209242.CDS.619 or g.209242.CDS.2303

4. Glycolate dehydrogenase (NAD) (GLYCLTDx), EC 1.1.1.26, 1.1.1.29, 1.1.1.79
   glyoxylate + H+ + NADH → glycolate + NAD+  (cytosol)
   Genes: ((g.209242.CDS.1495 or g.209242.CDS.2149) and (g.209242.CDS.1495 or g.209242.CDS.2149)) or (g.209242.CDS.2149 or g.209242.CDS.1495)

5. Glycolate Dehydrogenase (NADP) (GLYCLTDy), EC 1.1.1.79
   glyoxylate + H+ + NADPH → glycolate + NADP+  (cytosol)
   Genes: (g.209242.CDS.2149 or g.209242.CDS.1495) and (g.209242.CDS.2149 or g.209242.CDS.1495)

6. Phosphoglycolate Phosphatase (PGLYCP), EC 3.1.3.18
   2-phosphonatoglycolate(3-) + H2O → glycolate + phosphate  (cytosol)
   Genes: g.209242.CDS.2188 or g.209242.CDS.172 or g.209242.CDS.1822